Butanoate metabolism in an organism or community that the file does not name
Subsystem of Pseudomonas_E_sp_S3_bc03 (TheMEMOLab/SalmonMicrobialGenomeAtlas_SMGA), a genome-scale metabolic model of an organism or community that the file does not name. It holds 8 reactions and 21 genes.

1. acyl-CoA dehydrogenase (butanoyl-CoA) (ACOAD1f), EC 1.3.3.6, 1.3.8.1, 1.3.8.7
   Butanoyl-CoA + FAD <-> crotonoyl-CoA(4-) + FADH2  (cytosol)
   Genes: Pseudomonas_E_sp._S3_bc03__testmultiplegenomes.RAST.CDS.5970 or (Pseudomonas_E_sp._S3_bc03__testmultiplegenomes.RAST.CDS.3854 or Pseudomonas_E_sp._S3_bc03__testmultiplegenomes.RAST.CDS.996 or Pseudomonas_E_sp._S3_bc03__testmultiplegenomes.RAST.CDS.4553 or Pseudomonas_E_sp._S3_bc03__testmultiplegenomes.RAST.CDS.1373 or Pseudomonas_E_sp._S3_bc03__testmultiplegenomes.RAST.CDS.2472 or Pseudomonas_E_sp._S3_bc03__testmultiplegenomes.RAST.CDS.3585 or Pseudomonas_E_sp._S3_bc03__testmultiplegenomes.RAST.CDS.798 or Pseudomonas_E_sp._S3_bc03__testmultiplegenomes.RAST.CDS.5189 or Pseudomonas_E_sp._S3_bc03__testmultiplegenomes.RAST.CDS.2471) or Pseudomonas_E_sp._S3_bc03__testmultiplegenomes.RAST.CDS.3359

2. (R)-3-Hydroxybutanoate:NAD+ oxidoreductase (BDH), EC 1.1.1.30
   (R)-3-hydroxybutyrate + NAD+ <-> Acetoacetate + H+ + NADH  (cytosol)
   Genes: Pseudomonas_E_sp._S3_bc03__testmultiplegenomes.RAST.CDS.6070

3. glutaryl-CoA dehydrogenase (GLUTCOADH2)
   FAD + glutaryl-CoA(5-) + H+ -> crotonoyl-CoA(4-) + CO2 + FADH2  (cytosol)
   Genes: (Pseudomonas_E_sp._S3_bc03__testmultiplegenomes.RAST.CDS.3854 or Pseudomonas_E_sp._S3_bc03__testmultiplegenomes.RAST.CDS.996 or Pseudomonas_E_sp._S3_bc03__testmultiplegenomes.RAST.CDS.4553 or Pseudomonas_E_sp._S3_bc03__testmultiplegenomes.RAST.CDS.2472 or Pseudomonas_E_sp._S3_bc03__testmultiplegenomes.RAST.CDS.1373 or Pseudomonas_E_sp._S3_bc03__testmultiplegenomes.RAST.CDS.798 or Pseudomonas_E_sp._S3_bc03__testmultiplegenomes.RAST.CDS.3585 or Pseudomonas_E_sp._S3_bc03__testmultiplegenomes.RAST.CDS.5189 or Pseudomonas_E_sp._S3_bc03__testmultiplegenomes.RAST.CDS.2471) or Pseudomonas_E_sp._S3_bc03__testmultiplegenomes.RAST.CDS.2580

4. Hydroxymethylglutaryl-CoA lyase (HMGL), EC 4.1.3.4
   Hydroxymethylglutaryl-CoA -> Acetoacetate + Acetyl-CoA  (cytosol)
   Genes: Pseudomonas_E_sp._S3_bc03__testmultiplegenomes.RAST.CDS.5186

5. acetoacetyl-CoA reductase reversible (PHPB2i)
   Acetoacetyl-CoA + H+ + NADPH -> (S)-3-hydroxybutanoyl-CoA(4-) + NADP+  (cytosol)
   Genes: Pseudomonas_E_sp._S3_bc03__testmultiplegenomes.RAST.CDS.5499

6. (S)-3-Hydroxybutanoyl-coa[c] 3-epimerase (3HBCOAE)
   (S)-3-hydroxybutanoyl-CoA(4-) <-> (R)-3-hydroxybutanoyl-CoA(4-)  (cytosol)
   Genes: Pseudomonas_E_sp._S3_bc03__testmultiplegenomes.RAST.CDS.874 or Pseudomonas_E_sp._S3_bc03__testmultiplegenomes.RAST.CDS.873 or Pseudomonas_E_sp._S3_bc03__testmultiplegenomes.RAST.CDS.2432 or Pseudomonas_E_sp._S3_bc03__testmultiplegenomes.RAST.CDS.4870

7. succinate-semialdehyde dehydrogenase (NAD), reversible (SSALxr)
   H2O + NAD+ + Succinic semialdehyde <-> 2 H+ + NADH + Succinate  (cytosol)
   Genes: Pseudomonas_E_sp._S3_bc03__testmultiplegenomes.RAST.CDS.297

8. succinate-semialdehyde dehydrogenase (NADP), reversible (SSALyr)
   H2O + NADP+ + Succinic semialdehyde <-> 2 H+ + NADPH + Succinate  (cytosol)
   Genes: Pseudomonas_E_sp._S3_bc03__testmultiplegenomes.RAST.CDS.2525